tarmodelspmobe2 (hongzhonglu/AlphaGEM): Glutathione metabolism
Organism: an organism or community that the file does not name
24 reactions and 29 genes.

1. hydrogen peroxide reductase (thioredoxin), EC 1.11.1.15
   H+ + hydrogen peroxide + TRX1 => 2 H2O + TRX1 disulphide  (compartment p)
   Genes: (Q9P7L1 and O14313) or (O14463 and O14313)
   Evidence: PMID 14640681
   Note: MetaNetX ID curated (PR #220) | model.S(608,437) curated (PR #222)

2. thioredoxin, EC 1.11.1.15
   H+ + hydrogen peroxide + TRX1 => 2 H2O + TRX1 disulphide  (nucleus)
   Genes: (O14463 and O42666) or (O14463 and O94561) or (O42666 and Q9P7L1) or (O94561 and Q9P7L1) or (O42666 and O14463) or (O94561 and O14463)
   Evidence: PMID 12730197
   Note: MetaNetX ID curated (PR #220) | model.S(607,795) curated (PR #222)

3. thioredoxin reductase (NADPH), EC 1.8.1.7, 1.8.1.9
   NADPH + TRX1 disulphide => NADP(+) + TRX1  (mitochondrion)
   Genes: (O94504 and Q9P7T0) or (O94504 and P78965)
   Evidence: PMID 15701801
   Note: alternative MetaNetX ID MNXR137353 (PR #220) | model.S(606,797) curated (PR #222)

4. Glutathione S-transferase 1 (EC 2.5.1.18) (GST-I)
   RX + glutathione <=> HX + R-S-glutathione  (er)
   Genes: Q9P6M1
   Note: added after new annotation (PR #142) | MetaNetX ID curated (PR #220)

5. Glutathione S-transferase omega-like 2 (EC 2.5.1.18) (Extracellular mutant protein 4) (Glutathione-dependent dehydroascorbate reductase) (EC 1.8.5.1)
   RX + glutathione <=> HX + R-S-glutathione  (compartment p)
   Genes: O94524
   Note: added after new annotation (PR #142) | MetaNetX ID curated (PR #220)

6. Glutathione S-transferase omega-like 2 (EC 2.5.1.18) (Extracellular mutant protein 4) (Glutathione-dependent dehydroascorbate reductase) (EC 1.8.5.1)
   2 glutathione + dehydroascorbate <=> glutathione disulfide + ascorbate  (compartment p)
   Genes: O94524
   Note: added after new annotation (PR #142) | MetaNetX ID curated (PR #220)

7. Cys-Gly metallodipeptidase DUG1 (EC 3.4.13.-) (Deficient in utilization of glutathione protein 1) (GSH degradosomal complex subunit DUG1)
   H2O + R-S-Cysteinylglycine <=> L-glycine + S-Substituted L-cysteine  (cytosol)
   Genes: Q9P6I2
   Note: added after new annotation (PR #142)

8. glutathione synthetase, EC 6.3.2.3
   ATP + L-gamma-glutamyl-L-cysteine + L-glycine => ADP + glutathione + H+ + phosphate  (cytosol)
   Genes: P35669

9. g-glutamyltransferase, EC 2.3.2.2, 3.4.19.13
   glutathione + L-alanine => L-cysteinylglycine + L-gamma-glutamyl-L-alanine  (cytosol)
   Genes: Q9US04 or O14194

10. L-cysteinylglycine dipeptidase, EC 3.4.13.-
   H2O + L-cysteinylglycine <=> L-cysteine + L-glycine  (cytosol)
   Genes: Q9P6I2
   Note: added after new annotation (PR #142)

11. gamma-glutamylcysteine synthetase, EC 6.3.2.2
   ATP + L-cysteine + L-glutamate => ADP + H+ + L-gamma-glutamyl-L-cysteine + phosphate  (cytosol)
   Genes: Q09768

12. Deaminated glutathione amidase (dGSH amidase) (EC 3.5.1.-) (Nitrilase homolog 1)
   H2O + N-(4-oxoglutarate)-L-cysteinylglycine <=> 2-oxoglutarate + L-cysteinylglycine  (cytosol)
   Genes: O59829 or O94660
   Note: added after new annotation (PR #142)

13. glutathione peridoxase, EC 1.11.1.15, 1.11.1.9
   2 glutathione + hydrogen peroxide => glutathione disulfide + 2 H2O  (cytosol)
   Genes: O59858 or Q9UTI2 or O36032 or O59827 or O59827 or Q9Y7Q2
   Note: rxnDirection curated (PR #227)

14. glutathione oxidoreductase, EC 1.8.1.7
   glutathione disulfide + H+ + NADPH => 2 glutathione + NADP(+)  (cytosol)
   Genes: (O74790 and P78965) or (Q9UTI2 and P78965) or (O36032 and P78965)

15. Glutathione-specific gamma-glutamylcyclotransferase (Gamma-GCG) (EC 4.3.2.-)
   glutathione => L-cysteinylglycine + 5-oxo-L-proline  (cytosol)
   Genes: P87305
   Note: added after new annotation (PR #142)

16. 5-oxo-L-proline amidohydrolase (ATP-hydrolysing), EC 3.5.2.9
   ATP + 2 H2O + 5-oxo-L-proline => ADP + H+ + L-glutamate + phosphate  (cytosol)
   Genes: Q10093 or Q10094
   Note: added after new annotation (PR #142) | MetaNetX ID curated (PR #220)

17. Glutathione S-transferase 1 (EC 2.5.1.18) (GST-I)
   glutathione + RX <=> HX + R-S-glutathione  (cytosol)
   Genes: O94524
   Note: added after new annotation (PR #142) | MetaNetX ID curated (PR #220)

18. glutathione:dehydroascorbate oxidoreductase, EC 2.5.1.18, 1.8.5.1
   2 glutathione + dehydroascorbate <=> glutathione disulfide + ascorbate  (cytosol)
   Genes: O94524
   Note: added after new annotation (PR #142) | MetaNetX ID curated (PR #220)

19. Deaminated glutathione amidase (dGSH amidase) (EC 3.5.1.-) (Nitrilase homolog 1)
   H2O + N-(4-oxoglutarate)-L-cysteinylglycine <=> 2-oxoglutarate + L-cysteinylglycine  (mitochondrion)
   Genes: O59829 or O94660
   Note: added after new annotation (PR #142)

20. glutathione oxidoreductase, EC 1.8.1.7
   glutathione disulfide + H+ + NADPH => 2 glutathione + NADP(+)  (mitochondrion)
   Genes: Q9HDW8 and P78965
   Evidence: PMID 14672937

21. glutathione peroxidase, mitochondria
   2 glutathione + hydrogen peroxide => glutathione disulfide + 2 H2O  (mitochondrion)
   Genes: Q9HDW8
   Evidence: PMID 12138088
   Note: rxnDirection curated (PR #227)

22. Glutathione S-transferase 1 (EC 2.5.1.18) (GST-I)
   glutathione + RX <=> HX + R-S-glutathione  (mitochondrion)
   Genes: O59827 or Q9Y7Q2
   Note: added after new annotation (PR #142) | MetaNetX ID curated (PR #220)

23. hydrogen peroxide reductase (thioredoxin), EC 1.11.1.15
   H+ + hydrogen peroxide + TRX1 => 2 H2O + TRX1 disulphide  (cytosol)
   Genes: (O74887 and Q9P7L1) or (O74887 and O14463)
   Evidence: PMID 15210711
   Note: MetaNetX ID curated (PR #220) | model.S(601,435) curated (PR #222)

24. thioredoxin reductase (NADPH), EC 1.8.1.9
   NADPH + TRX1 disulphide => NADP(+) + TRX1  (cytosol)
   Genes: (Q9P7T0 and Q9P7L1) or (Q92375 and Q9P7L1) or (Q9P7T0 and O14463) or (Q92375 and O14463)
   Note: alternative MetaNetX ID MNXR137353 (PR #220) | model.S(601,796) curated (PR #222)

Genes: Q9US04, O14194, Q09768, O74790, P78965, Q9UTI2, O36032, Q9HDW8, O59858, O59827, Q9Y7Q2, P35669, O74887, Q9P7L1, O14463, O14313, O42666, O94561, Q9P7T0, Q92375, O94504, P87305, Q9P6M1, O94524, Q10093, Q10094, Q9P6I2, O59829, O94660